Phosphonate and phosphinate metabolism - Citrobacter sp. XT1-2-2
KEGG pathway cix00440
Organism: Citrobacter sp. XT1-2-2 (Prokaryotes > Bacteria > Enterobacteria > Citrobacter)
Projected from a reference pathway through KEGG orthologs, so not all of it need apply to this organism.
Only part of this genome's gene assignments is listed here.
Class: Metabolism > Metabolism of other amino acids

[Reactions]
- Methylphosphonate => alpha-D-Ribose 1-methylphosphonate 5-triphosphate. ATP + Methylphosphonate <=> alpha-D-Ribose 1-methylphosphonate 5-triphosphate + Adenine (R10185, EC 2.7.8.37). Catalysed by alpha-D-ribose 1-methylphosphonate 5-triphosphate synthase subunit PhnL: phnL (M4I31_21790); alpha-D-ribose 1-methylphosphonate 5-triphosphate synthase subunit PhnI: M4I31_21775; alpha-D-ribose 1-methylphosphonate 5-triphosphate synthase subunit PhnH: phnH (M4I31_21770); alpha-D-ribose 1-methylphosphonate 5-triphosphate synthase subunit PhnG: phnG (M4I31_21765).
- alpha-D-Ribose 1-methylphosphonate 5-triphosphate => alpha-D-Ribose 1-methylphosphonate 5-phosphate. alpha-D-Ribose 1-methylphosphonate 5-triphosphate + H2O <=> alpha-D-Ribose 1-methylphosphonate 5-phosphate + Diphosphate (R10186, EC 3.6.1.63). Catalysed by alpha-D-ribose 1-methylphosphonate 5-triphosphate diphosphatase: phnM (M4I31_21795).
- alpha-D-Ribose 1-methylphosphonate 5-phosphate => Methane + alpha-D-Ribose 1,2-cyclic phosphate 5-phosphate. alpha-D-Ribose 1-methylphosphonate 5-phosphate + S-Adenosyl-L-methionine + Reduced acceptor <=> alpha-D-Ribose 1,2-cyclic phosphate 5-phosphate + Methane + L-Methionine + 5'-Deoxyadenosine + Acceptor (R10204, EC 4.7.1.1). Catalysed by alpha-D-ribose 1-methylphosphonate 5-phosphate C-P lyase: phnJ (M4I31_21780).
- alpha-D-Ribose 1,2-cyclic phosphate 5-phosphate => D-Ribose 1,5-bisphosphate. alpha-D-Ribose 1,2-cyclic phosphate 5-phosphate + H2O <=> D-Ribose 1,5-bisphosphate (R10205, EC 3.1.4.55). Catalysed by phosphoribosyl 1,2-cyclic phosphate phosphodiesterase: M4I31_05540, phnP (M4I31_21810).
- 2-Aminoethylphosphonate => 2-Acetamidoethylphosphonate. Acetyl-CoA + 2-Aminoethylphosphonate <=> 2-Acetamidoethylphosphonate + CoA (R11479, EC 2.3.1.280). Catalysed by (aminoalkyl)phosphonate N-acetyltransferase / [protein]-L-lysine N-acetyltransferase: phnO (M4I31_21805).
